One subsystem of akk_GCF_018847015.1 (Zhangjyfree/fast-mic-manuscript), a genome-scale metabolic model of an organism or community that the file does not name: 3 reactions and 3 genes.

- MTTL + O-Acetyl-L-homoserine → H+ + L-Methionine + Acetate in the cytosol. O-acetyl-L-homoserine:methanethiol 3-amino-3-carboxypropyltransferase (EC 2.5.1.49), encoded by NZ_CP072018_1_1024 or NZ_CP072018_1_2233.
- O-Acetyl-L-homoserine + H2S → Homocysteine + Acetate in the cytosol. O-acetyl-L-homoserine:hydrogen sulfide S-(3-amino-3-carboxypropyl)transferase (EC 2.5.1.49), encoded by NZ_CP072018_1_1024 or NZ_CP072018_1_2233.
- O-Acetyl-L-serine + H2S2O3 + trdrd → H+ + Acetate + L-Cysteine + trdox + Sulfite in the cytosol. O3-acetyl-L-serine:thiosulfate 2-amino-2-carboxyethyltransferase (reducing, L-cysteine-forming) (EC 2.5.1.49), encoded by NZ_CP072018_1_1024 or NZ_CP072018_1_2232 or NZ_CP072018_1_2233.

Subsystem: S-methyl-5-thio-alpha-D-ribose 1-phosphate degradation III